Pathway: One carbon pool by folate - Listeria monocytogenes 08-5578 (serotype 1/2a)
KEGG pathway lmn00670
Organism: Listeria monocytogenes 08-5578 (serotype 1/2a) (Prokaryotes > Bacteria > Bacilli > Listeria)
Projected from a reference pathway through KEGG orthologs, so not all of it need apply to this organism.
Class: Metabolism > Metabolism of cofactors and vitamins

[C1-unit interconversion, prokaryotes (module M00140, complete in this genome)]
1) Tetrahydrofolate <=> 5,10-Methylenetetrahydrofolate. 5,10-Methylenetetrahydrofolate + Glycine + H2O <=> Tetrahydrofolate + L-Serine (R00945, EC 2.1.2.1). Catalysed by glycine hydroxymethyltransferase: glyA (LM5578_2734).
2) 5,10-Methylenetetrahydrofolate <=> 5,10-Methenyltetrahydrofolate. 5,10-Methylenetetrahydrofolate + NADP+ <=> 5,10-Methenyltetrahydrofolate + NADPH (R01220, EC 1.5.1.5). Catalysed by methylenetetrahydrofolate dehydrogenase (NADP+) / methenyltetrahydrofolate cyclohydrolase: folD (LM5578_1499).
3) 5,10-Methenyltetrahydrofolate <=> 10-Formyltetrahydrofolate. 5,10-Methenyltetrahydrofolate + H2O <=> 10-Formyltetrahydrofolate + H+ (R01655, EC 3.5.4.9). Catalysed by methylenetetrahydrofolate dehydrogenase (NADP+) / methenyltetrahydrofolate cyclohydrolase: folD.
4) 10-Formyltetrahydrofolate <=> Tetrahydrofolate. Tetrahydrofolate + Formate + ATP <=> ADP + Orthophosphate + 10-Formyltetrahydrofolate (R00943, EC 6.3.4.3). Catalysed by formate--tetrahydrofolate ligase: LM5578_2078.

[Further reactions]
- L-Methionine => S-Adenosyl-L-methionine. Orthophosphate + Diphosphate + S-Adenosyl-L-methionine <=> ATP + L-Methionine + H2O (R00177, EC 2.5.1.6). Catalysed by S-adenosylmethionine synthetase: metK (LM5578_1811).
- 5-Methyltetrahydrofolate <=> Tetrahydrofolate. 5-Methyltetrahydrofolate + L-Homocysteine <=> Tetrahydrofolate + L-Methionine (R00946, EC 2.1.1.13). Catalysed by methionine synthase / methylenetetrahydrofolate reductase (NADH): LM5578_1825.
- Tetrahydrofolate <=> 5,10-Methylenetetrahydrofolate. [Protein]-S8-aminomethyldihydrolipoyllysine + Tetrahydrofolate <=> Dihydrolipoylprotein + 5,10-Methylenetetrahydrofolate + Ammonia (R04125, EC 2.1.2.10). Catalysed by glycine cleavage system T protein (aminomethyltransferase): LM5578_1487.
- 5,10-Methylenetetrahydrofolate <=> Dihydrofolate. dUMP + 5,10-Methylenetetrahydrofolate <=> Dihydrofolate + dTMP (R02101, EC 2.1.1.45). Catalysed by thymidylate synthase: thyA (LM5578_2076).
- Dihydrofolate <=> Tetrahydrofolate. Tetrahydrofolate + NAD+ <=> Dihydrofolate + NADH + H+ (R00936, EC 1.5.1.3). Catalysed by dihydrofolate reductase: LM5578_2075.
- Dihydrofolate <=> Tetrahydrofolate. Tetrahydrofolate + NADP+ <=> Dihydrofolate + NADPH + H+ (R00939, EC 1.5.1.3). Catalysed by dihydrofolate reductase: LM5578_2075.
- 5,10-Methylenetetrahydrofolate => 5-Methyltetrahydrofolate. 5-Methyltetrahydrofolate + NAD+ <=> 5,10-Methylenetetrahydrofolate + NADH + H+ (R07168, EC 1.5.1.54). Catalysed by methionine synthase / methylenetetrahydrofolate reductase (NADH): LM5578_1825.
- 5,10-Methenyltetrahydrofolate => Folinic acid. Folinic acid <=> 5,10-Methenyltetrahydrofolate + H2O (R02300, EC 2.1.2.10). Catalysed by glycine cleavage system T protein (aminomethyltransferase): LM5578_1487.
- Folinic acid => 5,10-Methenyltetrahydrofolate. ATP + Folinic acid + H+ <=> ADP + Orthophosphate + 5,10-Methenyltetrahydrofolate (R02301, EC 6.3.3.2). Catalysed by 5-formyltetrahydrofolate cyclo-ligase: LM5578_1475.
- 5,10-Methenyltetrahydrofolate => Tetrahydrofolate. 5'-Phosphoribosylglycinamide + 5,10-Methenyltetrahydrofolate + H2O <=> 5'-Phosphoribosyl-N-formylglycinamide + Tetrahydrofolate (R04326, EC 2.1.2.2). Catalysed by phosphoribosylglycinamide formyltransferase 1: purN (LM5578_1966).
- 10-Formyltetrahydrofolate <=> Tetrahydrofolate. 10-Formyltetrahydrofolate + 5'-Phosphoribosylglycinamide <=> Tetrahydrofolate + 5'-Phosphoribosyl-N-formylglycinamide (R04325, EC 2.1.2.2). Catalysed by phosphoribosylglycinamide formyltransferase 1: purN.
- 10-Formyltetrahydrofolate <=> Tetrahydrofolate. 10-Formyltetrahydrofolate + 1-(5'-Phosphoribosyl)-5-amino-4-imidazolecarboxamide <=> Tetrahydrofolate + 1-(5'-Phosphoribosyl)-5-formamido-4-imidazolecarboxamide (R04560, EC 2.1.2.3). Catalysed by phosphoribosylaminoimidazolecarboxamide formyltransferase / IMP cyclohydrolase: purH (LM5578_1965).
- Folate => Tetrahydrofolate. Tetrahydrofolate + 2 NAD+ <=> Folate + 2 NADH + 2 H+ (R00937, EC 1.5.1.3). Catalysed by dihydrofolate reductase: LM5578_2075.
- Folate => Tetrahydrofolate. Tetrahydrofolate + 2 NADP+ <=> Folate + 2 NADPH + 2 H+ (R00940, EC 1.5.1.3). Catalysed by dihydrofolate reductase: LM5578_2075.
- Folate <=> Dihydrofolate. Dihydrofolate + NAD+ <=> Folate + NADH + H+ (R02235, EC 1.5.1.3). Catalysed by dihydrofolate reductase: LM5578_2075.
- Folate <=> Dihydrofolate. Dihydrofolate + NADP+ <=> Folate + NADPH + H+ (R02236, EC 1.5.1.3). Catalysed by dihydrofolate reductase: LM5578_2075.

[Other genes on the map]
- LM5578_1488: glycine dehydrogenase subunit 1 [K00282; EC 1.4.4.2]
- LM5578_1489: glycine dehydrogenase subunit 2 [K00283; EC 1.4.4.2]
- pdhD (LM5578_1138): dihydrolipoamide dehydrogenase [K00382; EC 1.8.1.4]
- LM5578_1511: dihydrolipoamide dehydrogenase [K00382; EC 1.8.1.4]
- LM5578_2620: hypothetical protein [K02437]

[Modules complete in this genome]
- C1-unit interconversion, prokaryotes (M00140)
- Glycine cleavage system (M00621)
